1262910.0 (lanl/friendlyNets): molybdenum cofactor biosynthesis
Organism: Oscillibacter sp. CAG:155
4 reactions and 4 genes.
The model file names no subsystems; reactions are grouped by the subsystem or pathway that their identifiers have in BiGG, VMH, KEGG or MetaCyc, so a group may be only a fragment of its pathway.

1. rxn45425_c0, EC 4.1.99.22
   A(H2) + S-Adenosyl-L-methionine + GTP <=> 5'-Deoxyadenosine + an oxidized electron carrier + (8S)-3',8-cyclo-7,8-dihydroguanosine 5'-triphosphate + L-Methionine + H+  (cytosol)
   Genes: CDC74014.1

2. rxn45996_c0, EC 4.6.1.17
   H2O + (8S)-3',8-cyclo-7,8-dihydroguanosine 5'-triphosphate <=> 8-amino-2,12,12-trihydroxy-4,4a,5a,6,9,10,11,11a,12,12a-decahydro-[1,3,2]dioxaphosphinino[4',5':5,6]pyrano[3,2-g]pteridine 2-oxide + PPi  (cytosol)
   Genes: CDC74012.1

3. ATP:molybdopterin adenylyltransferase (rxn16574_c0), EC 2.7.7.75
   Molybdopterin + ATP <=> PPi + 5'-O-{[({[(5aR,8R,9aR)-2-amino-4-oxo-6-sulfanyl-7-sulfido-3,5,5a,8,9a,10-hexahydro-4H-pyrano[3,2-g]pteridin-8-yl]methoxy}phosphinato)oxy]phosphinato}adenosine  (cytosol)
   Genes: CDC74000.1

4. adenylyl-molybdopterin:molybdate molybdate transferase (AMP-forming) (rxn16583_c0), EC 2.10.1.1
   Molybdate + 5'-O-{[({[(5aR,8R,9aR)-2-amino-4-oxo-6-sulfanyl-7-sulfido-3,5,5a,8,9a,10-hexahydro-4H-pyrano[3,2-g]pteridin-8-yl]methoxy}phosphinato)oxy]phosphinato}adenosine + H+ => Mo-molybdopterin + H2O + AMP  (cytosol)
   Genes: CDC74008.1